AGORA2 Salmonella enterica subsp enterica serovar Heidelberg str 41579: Glycerophospholipid metabolism (part 2 of 2)
Organism: Salmonella enterica subsp enterica serovar Heidelberg str 41579
203 reactions and 65 genes.

105. isotetradecanoyl-1-acylglycerol-3-phosphate O-acyltransferase (ACOAAGPATI14), EC 2.3.1.51
   1-isotetradecanoyl-sn-glycerol 3-phosphate (12-methyl-tridecanoyl, iso-C14) + fa1coa,Iso-C14:0 CoA Isotetradecanoyl-CoA → Coenzyme A + proton + 1,2-diisotetradecanoyl-sn-glycerol 3-phosphate (12-methyl-tridecanoyl, iso-C14)  (cytosol)
   Genes: SEEH1579_RS44960

106. isotetradecanoyl-phosphatidate cytidylyltransferase (DASYNI14), EC 2.7.7.41
   CTP + proton + 1,2-diisotetradecanoyl-sn-glycerol 3-phosphate (12-methyl-tridecanoyl, iso-C14) → CDP-1,2-diisotetradecanoylglycerol (12-methyl-tridecanoyl, iso-C14) + Diphosphate  (cytosol)
   Genes: WP_000922422.1 or SEEH1579_RS46215

107. isotetradecanoyl-CDPdiacylglycerolsn-glycerol-3-phosphate 3-phosphatidyltransferase (PGSAI14), EC 2.7.8.5
   CDP-1,2-diisotetradecanoylglycerol (12-methyl-tridecanoyl, iso-C14) + Glycerol 3-phosphate → CMP + proton + Phosphatidylglycerophosphate (12-methyltridecanoyl, iso-C14)  (cytosol)
   Genes: SEEH1579_RS40075 or WP_001160192.1

108. isotetradecanoyl-Phosphatidylglycerophosphate phosphohydrolase (PGPPI14), EC 3.1.3.27
   Water + Phosphatidylglycerophosphate (12-methyltridecanoyl, iso-C14) → Phosphatidylglycerol (12-methyltridecanoyl, iso-C14) + hydrogenphosphate  (cytosol)
   Genes: (WP_000154063.1 or SEEH1579_RS26230) or (SEEH1579_RS36835 or WP_000948651.1)

109. isotetradecanoyl-CDPdiacylglycerol-serine O-phosphatidyltransferase (PSSAI14), EC 2.7.8.8
   CDP-1,2-diisotetradecanoylglycerol (12-methyl-tridecanoyl, iso-C14) + L-serine → CMP + proton + Phosphatidylserine (12-methyl-tridecanoyl, iso-C14)  (cytosol)
   Genes: SEEH1579_RS33710

110. isotetradecanoyl-phosphatidylserine decarboxylase (PSDI14), EC 4.1.1.65
   proton + Phosphatidylserine (12-methyl-tridecanoyl, iso-C14) → Carbon dioxide + Phosphatidylethanolamine (12-methyl-tridecanoyl, iso-C14)  (cytosol)
   Genes: SEEH1579_RS43150

111. isopentadecanoyl-glycerol-3-phosphate O-acyltransferase (G3PATI15), EC 2.3.1.15
   Glycerol 3-phosphate + proton + fa3coa,Iso-C15:0 CoA Isopentadecanoyl-CoA → 1-isopentadecanoyl-sn-glycerol 3-phosphate (13-methyl-tetradecanoyl, iso-C15) + Coenzyme A  (cytosol)
   Genes: (SEEH1579_RS43685 or WP_001272784.1) or (SEEH1579_RS45130 and SEEH1579_RS34910)

112. isopentadecanoyl-1-acylglycerol-3-phosphate O-acyltransferase (ACOAAGPATI15), EC 2.3.1.51
   1-isopentadecanoyl-sn-glycerol 3-phosphate (13-methyl-tetradecanoyl, iso-C15) + fa3coa,Iso-C15:0 CoA Isopentadecanoyl-CoA → Coenzyme A + proton + 1,2-diisopentadecanoyl-sn-glycerol 3-phosphate (13-methyl-tetradecanoyl, iso-C15)  (cytosol)
   Genes: SEEH1579_RS44960

113. isopentadecanoyl-phosphatidate cytidylyltransferase (DASYNI15), EC 2.7.7.41
   CTP + proton + 1,2-diisopentadecanoyl-sn-glycerol 3-phosphate (13-methyl-tetradecanoyl, iso-C15) → CDP-1,2-diisopentadecanoylglycerol (13-methyl-tetradecanoyl, iso-C15) + Diphosphate  (cytosol)
   Genes: SEEH1579_RS46215 or WP_000922422.1

114. isopentadecanoyl-CDPdiacylglycerolsn-glycerol-3-phosphate 3-phosphatidyltransferase (PGSAI15), EC 2.7.8.5
   CDP-1,2-diisopentadecanoylglycerol (13-methyl-tetradecanoyl, iso-C15) + Glycerol 3-phosphate → CMP + proton + Phosphatidylglycerophosphate (13-methyltetradecanoyl, iso-C15)  (cytosol)
   Genes: WP_001160192.1 or SEEH1579_RS40075

115. isopentadecanoyl-Phosphatidylglycerophosphate phosphohydrolase (PGPPI15), EC 3.1.3.27
   Water + Phosphatidylglycerophosphate (13-methyltetradecanoyl, iso-C15) → Phosphatidylglycerol (13-methyltetradecanoyl, iso-C15) + hydrogenphosphate  (cytosol)
   Genes: (SEEH1579_RS26230 or WP_000154063.1) or (SEEH1579_RS36835 or WP_000948651.1)

116. isopentadecanoyl-CDPdiacylglycerol-serine O-phosphatidyltransferase (PSSAI15), EC 2.7.8.8
   CDP-1,2-diisopentadecanoylglycerol (13-methyl-tetradecanoyl, iso-C15) + L-serine → CMP + proton + Phosphatidylserine (13-methyl-tetradecanoyl, iso-C15)  (cytosol)
   Genes: SEEH1579_RS33710

117. isopentadecanoyl-phosphatidylserine decarboxylase (PSDI15), EC 4.1.1.65
   proton + Phosphatidylserine (13-methyl-tetradecanoyl, iso-C15) → Carbon dioxide + Phosphatidylethanolamine (13-methyl-tetradecanoyl, iso-C15)  (cytosol)
   Genes: SEEH1579_RS43150

118. isohexadecanoyl-glycerol-3-phosphate O-acyltransferase (G3PATI16), EC 2.3.1.15
   Glycerol 3-phosphate + proton + fa6coa,Iso-C16:0 CoA Isohexadecanoyl-CoA → 1-isohexadecanoyl-sn-glycerol 3-phosphate (14-methyl-pentadecanoyl, iso-C16) + Coenzyme A  (cytosol)
   Genes: (WP_001272784.1 or SEEH1579_RS43685) or (SEEH1579_RS45130 and SEEH1579_RS34910)

119. isohexadecanoyl-1-acylglycerol-3-phosphate O-acyltransferase (ACOAAGPATI16), EC 2.3.1.51
   1-isohexadecanoyl-sn-glycerol 3-phosphate (14-methyl-pentadecanoyl, iso-C16) + fa6coa,Iso-C16:0 CoA Isohexadecanoyl-CoA → Coenzyme A + proton + 1,2-diisohexadecanoyl-sn-glycerol 3-phosphate (14-methyl-pentadecanoyl, iso-C16)  (cytosol)
   Genes: SEEH1579_RS44960

120. isohexadecanoyl-phosphatidate cytidylyltransferase (DASYNI16), EC 2.7.7.41
   CTP + proton + 1,2-diisohexadecanoyl-sn-glycerol 3-phosphate (14-methyl-pentadecanoyl, iso-C16) → CDP-1,2-diisohexadecanoylglycerol (14-methyl-pentadecanoyl, iso-C16) + Diphosphate  (cytosol)
   Genes: SEEH1579_RS46215 or WP_000922422.1

121. isohexadecanoyl-CDPdiacylglycerolsn-glycerol-3-phosphate 3-phosphatidyltransferase (PGSAI16), EC 2.7.8.5
   CDP-1,2-diisohexadecanoylglycerol (14-methyl-pentadecanoyl, iso-C16) + Glycerol 3-phosphate → CMP + proton + Phosphatidylglycerophosphate (14-methylpentadecanoyl, iso-C16)  (cytosol)
   Genes: SEEH1579_RS40075 or WP_001160192.1

122. isohexadecanoyl-Phosphatidylglycerophosphate phosphohydrolase (PGPPI16), EC 3.1.3.27
   Water + Phosphatidylglycerophosphate (14-methylpentadecanoyl, iso-C16) → Phosphatidylglycerol (14-methylpentadecanoyl, iso-C16) + hydrogenphosphate  (cytosol)
   Genes: (WP_000154063.1 or SEEH1579_RS26230) or (WP_000948651.1 or SEEH1579_RS36835)

123. isohexadecanoyl-CDPdiacylglycerol-serine O-phosphatidyltransferase (PSSAI16), EC 2.7.8.8
   CDP-1,2-diisohexadecanoylglycerol (14-methyl-pentadecanoyl, iso-C16) + L-serine → CMP + proton + Phosphatidylserine (14-methyl-pentadecanoyl, iso-C16)  (cytosol)
   Genes: SEEH1579_RS33710

124. isohexadecanoyl-phosphatidylserine decarboxylase (PSDI16), EC 4.1.1.65
   proton + Phosphatidylserine (14-methyl-pentadecanoyl, iso-C16) → Carbon dioxide + Phosphatidylethanolamine (14-methyl-pentadecanoyl, iso-C16)  (cytosol)
   Genes: SEEH1579_RS43150

125. isoheptadecanoyl-glycerol-3-phosphate O-acyltransferase (G3PATI17), EC 2.3.1.15
   Glycerol 3-phosphate + fa11coa, Iso-C17:0 CoA Isoheptadecanoyl-CoA → 1-isoheptadecanoyl-sn-glycerol 3-phosphate (15-methyl-hexadecanoyl, iso-C17) + Coenzyme A  (cytosol)
   Genes: (SEEH1579_RS43685 or WP_001272784.1) or (SEEH1579_RS45130 and SEEH1579_RS34910)

126. isoheptadecanoyl-1-acylglycerol-3-phosphate O-acyltransferase (ACOAAGPATI17), EC 2.3.1.51
   1-isoheptadecanoyl-sn-glycerol 3-phosphate (15-methyl-hexadecanoyl, iso-C17) + fa11coa, Iso-C17:0 CoA Isoheptadecanoyl-CoA → Coenzyme A + 1,2-diisoheptadecanoyl-sn-glycerol 3-phosphate (15-methyl-hexadecanoyl, iso-C17)  (cytosol)
   Genes: SEEH1579_RS44960

127. isoheptadecanoyl-phosphatidate cytidylyltransferase (DASYNI17), EC 2.7.7.41
   CTP + proton + 1,2-diisoheptadecanoyl-sn-glycerol 3-phosphate (15-methyl-hexadecanoyl, iso-C17) → CDP-1,2-diisoheptadecanoylglycerol (15-methyl-hexadecanoyl, iso-C17) + Diphosphate  (cytosol)
   Genes: WP_000922422.1 or SEEH1579_RS46215

128. isoheptadecanoyl-CDPdiacylglycerolsn-glycerol-3-phosphate 3-phosphatidyltransferase (PGSAI17), EC 2.7.8.5
   CDP-1,2-diisoheptadecanoylglycerol (15-methyl-hexadecanoyl, iso-C17) + Glycerol 3-phosphate → CMP + proton + Phosphatidylglycerophosphate (15-methyl-hexadecanoyl, iso-C17)  (cytosol)
   Genes: SEEH1579_RS40075 or WP_001160192.1

129. isoheptadecanoyl-Phosphatidylglycerophosphate phosphohydrolase (PGPPI17), EC 3.1.3.27
   Water + Phosphatidylglycerophosphate (15-methyl-hexadecanoyl, iso-C17) → Phosphatidylglycerol (15-methyl-hexadecanoyl, iso-C17) + hydrogenphosphate  (cytosol)
   Genes: (SEEH1579_RS26230 or WP_000154063.1) or (WP_000948651.1 or SEEH1579_RS36835)

130. isoheptadecanoyl-CDPdiacylglycerol-serine O-phosphatidyltransferase (PSSAI17), EC 2.7.8.8
   CDP-1,2-diisoheptadecanoylglycerol (15-methyl-hexadecanoyl, iso-C17) + L-serine → CMP + proton + Phosphatidylserine (15-methyl-hexadecanoyl, iso-C17)  (cytosol)
   Genes: SEEH1579_RS33710

131. isoheptadecanoyl-phosphatidylserine decarboxylase (PSDI17), EC 4.1.1.65
   proton + Phosphatidylserine (15-methyl-hexadecanoyl, iso-C17) → Carbon dioxide + Phosphatidylethanolamine (15-methyl-hexadecanoyl, iso-C17)  (cytosol)
   Genes: SEEH1579_RS43150

132. Glycerol-3-Phosphate Dehydrogenase (NAD) (G3PD1), EC 1.1.1.94
   Glycerol 3-phosphate + Nicotinamide adenine dinucleotide ⇌ Dihydroxyacetone phosphate + proton + Nicotinamide adenine dinucleotide - reduced  (cytosol)
   Genes: SEEH1579_RS32425 or SEEH1579_RS32425

133. Alkaline Phosphatase (ALKP), EC 3.1.3.1
   Dihydroxyacetone phosphate + Water → glycerone + hydrogenphosphate  (cytosol)
   Genes: WP_000985539.1 or WP_000217908.1

134. Acyl-CoA:glycerone-phosphate O-acyltransferase (GPOAT)
   Acyl coenzyme A + Dihydroxyacetone phosphate ⇌ 1-acylglycerone 3-phosphate(2-) + Coenzyme A + proton  (cytosol)
   Genes: SEEH1579_RS43950 or WP_001122767.1

135. glycerol-3-phosphate dehydrogenase (NADP) (G3PD2), EC 1.1.1.94
   Glycerol 3-phosphate + Nicotinamide adenine dinucleotide phosphate → Dihydroxyacetone phosphate + proton + Nicotinamide adenine dinucleotide phosphate - reduced  (cytosol)
   Genes: SEEH1579_RS32425 or SEEH1579_RS32425

136. glycerol-3-phosphate dehydrogenase (ubiquinone-8) (G3PD5), EC 1.1.99.5
   Glycerol 3-phosphate + Ubiquinone-8 → Dihydroxyacetone phosphate + Ubiquinol-8  (cytosol)
   Genes: WP_000448179.1

137. glycerol-3-phosphate dehydrogenase (menaquinone-8) (G3PD6), EC 1.1.99.5
   Glycerol 3-phosphate + Menaquinone 8 → Dihydroxyacetone phosphate + Menaquinol 8  (cytosol)
   Genes: SEEH1579_RS41795 or ((WP_000667146.1 or SEEH1579_RS30370) and SEEH1579_RS30365)

138. glycerol-3-phosphate dehydrogenase (demethylmenaquinone-8) (G3PD7), EC 1.1.99.5
   2-Demethylmenaquinone 8 + Glycerol 3-phosphate → 2-Demethylmenaquinol 8 + Dihydroxyacetone phosphate  (cytosol)
   Genes: SEEH1579_RS41795 or ((WP_000667146.1 or SEEH1579_RS30370) and SEEH1579_RS30365)

139. glycerol 3 phosphate dehydrogenase FAD irreversible (G3PD8i)
   Flavin adenine dinucleotide oxidized + Glycerol 3-phosphate → Dihydroxyacetone phosphate + Flavin adenine dinucleotide reduced  (cytosol)
   Genes: (WP_000667146.1 or SEEH1579_RS30370) or SEEH1579_RS41795 or SEEH1579_RS30365 or WP_000448179.1

140. Phosphatidylserine syntase (n-C14:0) (PSSA140), EC 2.7.8.8
   CDP-1,2-ditetradecanoylglycerol + L-serine → CMP + proton + phosphatidylserine (ditetradecanoyl, n-C14:0)  (cytosol)
   Genes: SEEH1579_RS33710

141. Phosphatidylserine decarboxylase (n-C14:0) (PSD140), EC 4.1.1.65
   proton + phosphatidylserine (ditetradecanoyl, n-C14:0) → Carbon dioxide + phosphatidylethanolamine (ditetradecanoyl, n-C14:0)  (cytosol)
   Genes: SEEH1579_RS43150

142. N-Acyl-L-amino-acid amidohydrolase (ALAAH)
   N-Acyl-L-amino acid + Water ⇌ R total + proton + L-2-Amino acid  (cytosol)
   Genes: WP_001277825.1

143. 6-carboxyhexanoate-CoA ligase (CHCOAL), EC 6.2.1.14
   ATP + Coenzyme A + Pimelate → AMP + Pimeloyl-CoA + Diphosphate  (cytosol)

144. diacylglycerol kinase (n-C12:0) (DAGK120), EC 2.7.1.107
   1,2-Diacyl-sn-glycerol (didodecanoyl, n-C12:0) + ATP → ADP + proton + 1,2-didodecanoyl-sn-glycerol 3-phosphate  (cytosol)
   Genes: SEEH1579_RS43680 or WP_000002900.1

145. diacylglycerol kinase (n-C14:0) (DAGK140), EC 2.7.1.107
   1,2-Diacyl-sn-glycerol (ditetradecanoyl, n-C14:0) + ATP → ADP + proton + 1,2-ditetradecanoyl-sn-glycerol 3-phosphate  (cytosol)
   Genes: WP_000002900.1 or SEEH1579_RS43680

146. diacylglycerol kinase (n-C14:1) (DAGK141), EC 2.7.1.107
   1,2-Diacyl-sn-glycerol (ditetradec-7-enoyl, n-C14:1) + ATP → ADP + proton + 1,2-ditetradec-7-enoyl-sn-glycerol 3-phosphate  (cytosol)
   Genes: SEEH1579_RS43680 or WP_000002900.1

147. diacylglycerol kinase (n-C16:0) (DAGK160), EC 2.7.1.107
   1,2-Diacyl-sn-glycerol (dihexadecanoyl, n-C16:0) + ATP → ADP + proton + 1,2-dihexadecanoyl-sn-glycerol 3-phosphate  (cytosol)
   Genes: WP_000002900.1 or SEEH1579_RS43680

148. diacylglycerol kinase (n-C16:1) (DAGK161), EC 2.7.1.107
   1,2-Diacyl-sn-glycerol (dihexadec-9-enoyl, n-C16:1) + ATP → ADP + proton + 1,2-dihexadec-9-enoyl-sn-glycerol 3-phosphate  (cytosol)
   Genes: WP_000002900.1 or SEEH1579_RS43680

149. diacylglycerol kinase (n-C18:0) (DAGK180), EC 2.7.1.107
   1,2-Diacyl-sn-glycerol (dioctadecanoyl, n-C18:0) + ATP → ADP + proton + 1,2-dioctadecanoyl-sn-glycerol 3-phosphate  (cytosol)
   Genes: WP_000002900.1 or SEEH1579_RS43680

150. diacylglycerol kinase (n-C18:1) (DAGK181), EC 2.7.1.107
   1,2-Diacyl-sn-glycerol (dioctadec-11-enoyl, n-C18:1) + ATP → ADP + proton + 1,2-dioctadec-11-enoyl-sn-glycerol 3-phosphate  (cytosol)
   Genes: WP_000002900.1 or SEEH1579_RS43680

151. Ethanolamine-Phosphate Cytidylyltransferase (EPCTX), EC 2.7.7.14
   (2-Aminoethyl)phosphonate + CTP + proton → CMP-2-aminoethylphosphonate + Diphosphate  (cytosol)
   Genes: SEEH1579_RS27330

152. Glycerophosphodiester Phosphodiesterase (Glycerophosphocholine) (GPDDA1), EC 3.1.4.2, 3.1.4.46
   sn-Glycero-3-phosphocholine + Water → Choline + Glycerol 3-phosphate + proton  (cytosol)
   Genes: (WP_000858952.1 or WP_000073543.1 or SEEH1579_RS41925) or SEEH1579_RS30355

153. Choline dehydrogenase (NADP) (CHOLDH)
   Choline + Nicotinamide adenine dinucleotide phosphate ⇌ betaine aldehyde + proton + Nicotinamide adenine dinucleotide phosphate - reduced  (cytosol)
   Genes: WP_000152574.1 or SEEH1579_RS46410 or WP_000864920.1 or SEEH1579_RS38870 or SEEH1579_RS36140

154. Phosphatidylcholine:Sterol O-Acyltransferase (HMR_0634), EC 2.3.1.43
   cholesterol + Phosphatidylcholine → lysophosphatidylcholine + cholesterol ester  (cytosol)
   Genes: SEEH1579_RS28065 or WP_000118955.1

155. Lysolecithin 2,3-acylmutase (LPCHOL23AM)
   2-Acyl-Sn-Glycero-3-Phosphocholine ⇌ lysophosphatidylcholine  (cytosol)
   Genes: WP_000071169.1 or SEEH1579_RS37160

156. anteisoheptadecanoyl-Diacylglycerol kinase (IAHDGK), EC 2.7.1.107
   1,2-Dianteisoheptadecanoyl-sn-glycerol + ATP → ADP + proton + 1,2-dianteisoheptadecanoyl-sn-glycerol 3-phosphate (14-methyl-hexadecanoyl, anteiso-C17)  (cytosol)
   Genes: SEEH1579_RS43680 or WP_000002900.1

157. anteisopentadecanoyl-Diacylglycerol kinase (IAPDGK), EC 2.7.1.107
   1,2-Dianteisopentadecanoyl-sn-glycerol + ATP → ADP + proton + 1,2-dianteisopentadecanoyl-sn-glycerol 3-phosphate (12-methyl-tetradecanoyl, anteiso-C15)  (cytosol)
   Genes: WP_000002900.1 or SEEH1579_RS43680

158. isoheptadecanoyl-Diacylglycerol kinase (IHDGK), EC 2.7.1.107
   1,2-Diisoheptadecanoyl-sn-glycerol + ATP → ADP + proton + 1,2-diisoheptadecanoyl-sn-glycerol 3-phosphate (15-methyl-hexadecanoyl, iso-C17)  (cytosol)
   Genes: SEEH1579_RS43680 or WP_000002900.1

159. isohexadecanoyl-Diacylglycerol kinase (IHXDGK), EC 2.7.1.107
   1,2-Diisohexadecanoyl-sn-glycerol + ATP → ADP + proton + 1,2-diisohexadecanoyl-sn-glycerol 3-phosphate (14-methyl-pentadecanoyl, iso-C16)  (cytosol)
   Genes: SEEH1579_RS43680 or WP_000002900.1

160. isopentadecanoyl-Diacylglycerol kinase (IPDGK), EC 2.7.1.107
   1,2-Diisopentadecanoyl-sn-glycerol + ATP → ADP + proton + 1,2-diisopentadecanoyl-sn-glycerol 3-phosphate (13-methyl-tetradecanoyl, iso-C15)  (cytosol)
   Genes: SEEH1579_RS43680 or WP_000002900.1

161. isotetradecanoyl-Diacylglycerol kinase (ITDGK), EC 2.7.1.107
   1,2-Diisotetradecanoyl-sn-glycerol + ATP → ADP + proton + 1,2-diisotetradecanoyl-sn-glycerol 3-phosphate (12-methyl-tridecanoyl, iso-C14)  (cytosol)
   Genes: WP_000002900.1 or SEEH1579_RS43680

162. Lysophospholipase L1 (2-acylglycerophosphoethanolamine, n-C12:0) (LPLIPAL1E120), EC 3.1.1.5
   1-Acyl-sn-glycero-3-phosphoethanolamine (n-C12:0) + Water → laurate + sn-Glycero-3-phosphoethanolamine + proton  (cytosol)
   Genes: SEEH1579_RS37500 or WP_000487686.1

163. Glycerophosphodiester phosphodiesterase (Glycerophosphoethanolamine) (GPDDA2), EC 3.1.4.46
   sn-Glycero-3-phosphoethanolamine + Water → Ethanolamine + Glycerol 3-phosphate + proton  (cytosol)
   Genes: (WP_000073543.1 or WP_000858952.1 or SEEH1579_RS41925) or SEEH1579_RS30355

164. Lysophospholipase L1 (2-acylglycerophosphoethanolamine, n-C14:0) (LPLIPAL1E140), EC 3.1.1.5
   1-Acyl-sn-glycero-3-phosphoethanolamine (n-C14:0) + Water → sn-Glycero-3-phosphoethanolamine + proton + tetradecanoate (n-C14:0)  (cytosol)
   Genes: SEEH1579_RS37500 or WP_000487686.1

165. Lysophospholipase L1 (2-acylglycerophosphoethanolamine, n-C14:1) (LPLIPAL1E141), EC 3.1.1.5
   1-Acyl-sn-glycero-3-phosphoethanolamine (n-C14:1) + Water → sn-Glycero-3-phosphoethanolamine + proton + tetradecenoate (n-C14:1)  (cytosol)
   Genes: WP_000487686.1 or SEEH1579_RS37500

166. Lysophospholipase L1 (2-acylglycerophosphoethanolamine, n-C16:0) (LPLIPAL1E160), EC 3.1.1.5
   1-Acyl-sn-glycero-3-phosphoethanolamine (n-C16:0) + Water → sn-Glycero-3-phosphoethanolamine + proton + Hexadecanoate (n-C16:0)  (cytosol)
   Genes: WP_000487686.1 or SEEH1579_RS37500

167. Lysophospholipase L1 (2-acylglycerophosphoethanolamine, n-C16:1) (LPLIPAL1E161), EC 3.1.1.5
   1-Acyl-sn-glycero-3-phosphoethanolamine (n-C16:1) + Water → sn-Glycero-3-phosphoethanolamine + proton + Hexadecenoate (n-C16:1)  (cytosol)
   Genes: WP_000487686.1 or SEEH1579_RS37500

168. Lysophospholipase L1 (2-acylglycerophosphoethanolamine, n-C18:0) (LPLIPAL1E180), EC 3.1.1.5
   1-Acyl-sn-glycero-3-phosphoethanolamine (n-C18:0) + Water → sn-Glycero-3-phosphoethanolamine + proton + octadecanoate (n-C18:0)  (cytosol)
   Genes: SEEH1579_RS37500 or WP_000487686.1

169. Lysophospholipase L1 (2-acylglycerophosphoethanolamine, n-C18:1) (LPLIPAL1E181), EC 3.1.1.5
   1-Acyl-sn-glycero-3-phosphoethanolamine (n-C18:1) + Water → sn-Glycero-3-phosphoethanolamine + proton + octadecenoate (n-C18:1)  (cytosol)
   Genes: WP_000487686.1 or SEEH1579_RS37500

170. Lysophospholipase L1 (2-acylglycerophosphoglycerol, n-C12:0) (LPLIPAL1G120), EC 3.1.1.5
   1-Acyl-sn-glycero-3-phosphoglycerol (n-C12:0) + Water → laurate + Glycerophosphoglycerol + proton  (cytosol)
   Genes: WP_000487686.1 or SEEH1579_RS37500

171. Glycerophosphodiester phosphodiesterase (Glycerophosphoglycerol) (GPDDA4), EC 3.1.4.46
   Glycerophosphoglycerol + Water → Glycerol 3-phosphate + Glycerol + proton  (cytosol)
   Genes: (SEEH1579_RS41925 or WP_000858952.1 or WP_000073543.1) or SEEH1579_RS30355

172. Lysophospholipase L1 (2-acylglycerophosphoglycerol, n-C14:0) (LPLIPAL1G140), EC 3.1.1.5
   1-Acyl-sn-glycero-3-phosphoglycerol (n-C14:0) + Water → Glycerophosphoglycerol + proton + tetradecanoate (n-C14:0)  (cytosol)
   Genes: SEEH1579_RS37500 or WP_000487686.1

173. Lysophospholipase L1 (2-acylglycerophosphoglycerol, n-C14:1) (LPLIPAL1G141), EC 3.1.1.5
   1-Acyl-sn-glycero-3-phosphoglycerol (n-C14:1) + Water → Glycerophosphoglycerol + proton + tetradecenoate (n-C14:1)  (cytosol)
   Genes: WP_000487686.1 or SEEH1579_RS37500

174. Lysophospholipase L1 (2-acylglycerophosphoglycerol, n-C16:0) (LPLIPAL1G160), EC 3.1.1.5
   1-Acyl-sn-glycero-3-phosphoglycerol (n-C16:0) + Water → Glycerophosphoglycerol + proton + Hexadecanoate (n-C16:0)  (cytosol)
   Genes: SEEH1579_RS37500 or WP_000487686.1

175. Lysophospholipase L1 (2-acylglycerophosphoglycerol, n-C16:1) (LPLIPAL1G161), EC 3.1.1.5
   1-Acyl-sn-glycero-3-phosphoglycerol (n-C16:1) + Water → Glycerophosphoglycerol + proton + Hexadecenoate (n-C16:1)  (cytosol)
   Genes: SEEH1579_RS37500 or WP_000487686.1

176. Lysophospholipase L1 (2-acylglycerophosphoglycerol, n-C18:0) (LPLIPAL1G180), EC 3.1.1.5
   1-Acyl-sn-glycero-3-phosphoglycerol (n-C18:0) + Water → Glycerophosphoglycerol + proton + octadecanoate (n-C18:0)  (cytosol)
   Genes: SEEH1579_RS37500 or WP_000487686.1

177. Lysophospholipase L1 (2-acylglycerophosphoglycerol, n-C18:1) (LPLIPAL1G181), EC 3.1.1.5
   1-Acyl-sn-glycero-3-phosphoglycerol (n-C18:1) + Water → Glycerophosphoglycerol + proton + octadecenoate (n-C18:1)  (cytosol)
   Genes: SEEH1579_RS37500 or WP_000487686.1

178. Lysophospholipase L2 (2-acylglycerophosphotidate, n-C12:0) (LPLIPAL2A120), EC 3.1.1.5
   2-dodecanoyl-sn-glycerol 3-phosphate + Water → laurate + Glycerol 3-phosphate + 2 proton  (cytosol)
   Genes: WP_000487686.1 or SEEH1579_RS37500

179. Lysophospholipase L2 (2-acylglycerophosphotidate, n-C14:0) (LPLIPAL2A140), EC 3.1.1.5
   2-tetradecanoyl-sn-glycerol 3-phosphate + Water → Glycerol 3-phosphate + 2 proton + tetradecanoate (n-C14:0)  (cytosol)
   Genes: WP_000487686.1 or SEEH1579_RS37500

180. Lysophospholipase L2 (2-acylglycerophosphotidate, n-C14:1) (LPLIPAL2A141), EC 3.1.1.5
   2-tetradec-7-enoyl-sn-glycerol 3-phosphate + Water → Glycerol 3-phosphate + 2 proton + tetradecenoate (n-C14:1)  (cytosol)
   Genes: WP_000487686.1 or SEEH1579_RS37500

181. Lysophospholipase L2 (2-acylglycerophosphotidate, n-C16:0) (LPLIPAL2A160), EC 3.1.1.5
   2-hexadecanoyl-sn-glycerol 3-phosphate + Water → Glycerol 3-phosphate + 2 proton + Hexadecanoate (n-C16:0)  (cytosol)
   Genes: SEEH1579_RS37500 or WP_000487686.1

182. Lysophospholipase L2 (2-acylglycerophosphotidate, n-C16:1) (LPLIPAL2A161), EC 3.1.1.5
   2-hexadec-9-enoyl-sn-glycerol 3-phosphate + Water → Glycerol 3-phosphate + 2 proton + Hexadecenoate (n-C16:1)  (cytosol)
   Genes: SEEH1579_RS37500 or WP_000487686.1

183. Lysophospholipase L2 (2-acylglycerophosphotidate, n-C18:0) (LPLIPAL2A180), EC 3.1.1.5
   2-octadecanoyl-sn-glycerol 3-phosphate + Water → Glycerol 3-phosphate + 2 proton + octadecanoate (n-C18:0)  (cytosol)
   Genes: SEEH1579_RS37500 or WP_000487686.1

184. Lysophospholipase L2 (2-acylglycerophosphotidate, n-C18:1) (LPLIPAL2A181), EC 3.1.1.5
   2-octadec-11-enoyl-sn-glycerol 3-phosphate + Water → Glycerol 3-phosphate + 2 proton + octadecenoate (n-C18:1)  (cytosol)
   Genes: SEEH1579_RS37500 or WP_000487686.1

185. Lysophospholipase L2 (2-acylglycerophosphoethanolamine, n-C12:0) (LPLIPAL2E120), EC 3.1.1.5
   2-Acyl-sn-glycero-3-phosphoethanolamine (n-C12:0) + Water → laurate + sn-Glycero-3-phosphoethanolamine + proton  (cytosol)
   Genes: SEEH1579_RS37500 or WP_000487686.1

186. Lysophospholipase L2 (2-acylglycerophosphoethanolamine, n-C14:0) (LPLIPAL2E140), EC 3.1.1.5
   2-Acyl-sn-glycero-3-phosphoethanolamine (n-C14:0) + Water → sn-Glycero-3-phosphoethanolamine + proton + tetradecanoate (n-C14:0)  (cytosol)
   Genes: SEEH1579_RS37500 or WP_000487686.1

187. Lysophospholipase L2 (2-acylglycerophosphoethanolamine, n-C14:1) (LPLIPAL2E141), EC 3.1.1.5
   2-Acyl-sn-glycero-3-phosphoethanolamine (n-C14:1) + Water → sn-Glycero-3-phosphoethanolamine + proton + tetradecenoate (n-C14:1)  (cytosol)
   Genes: SEEH1579_RS37500 or WP_000487686.1

188. Lysophospholipase L2 (2-acylglycerophosphoethanolamine, n-C16:0) (LPLIPAL2E160), EC 3.1.1.5
   2-Acyl-sn-glycero-3-phosphoethanolamine (n-C16:0) + Water → sn-Glycero-3-phosphoethanolamine + proton + Hexadecanoate (n-C16:0)  (cytosol)
   Genes: SEEH1579_RS37500 or WP_000487686.1

189. Lysophospholipase L2 (2-acylglycerophosphoethanolamine, n-C16:1) (LPLIPAL2E161), EC 3.1.1.5
   2-Acyl-sn-glycero-3-phosphoethanolamine (n-C16:1) + Water → sn-Glycero-3-phosphoethanolamine + proton + Hexadecenoate (n-C16:1)  (cytosol)
   Genes: WP_000487686.1 or SEEH1579_RS37500

190. Lysophospholipase L2 (2-acylglycerophosphoethanolamine, n-C18:0) (LPLIPAL2E180), EC 3.1.1.5
   2-Acyl-sn-glycero-3-phosphoethanolamine (n-C18:0) + Water → sn-Glycero-3-phosphoethanolamine + proton + octadecanoate (n-C18:0)  (cytosol)
   Genes: SEEH1579_RS37500 or WP_000487686.1

191. Lysophospholipase L2 (2-acylglycerophosphoethanolamine, n-C18:1) (LPLIPAL2E181), EC 3.1.1.5
   2-Acyl-sn-glycero-3-phosphoethanolamine (n-C18:1) + Water → sn-Glycero-3-phosphoethanolamine + proton + octadecenoate (n-C18:1)  (cytosol)
   Genes: WP_000487686.1 or SEEH1579_RS37500

192. Lysophospholipase L2 (2-acylglycerophosphoglycerol, n-C12:0) (LPLIPAL2G120), EC 3.1.1.5
   2-Acyl-sn-glycero-3-phosphoglycerol (n-C12:0) + Water → laurate + Glycerophosphoglycerol + proton  (cytosol)
   Genes: SEEH1579_RS37500 or WP_000487686.1

193. Lysophospholipase L2 (2-acylglycerophosphoglycerol, n-C14:0) (LPLIPAL2G140), EC 3.1.1.5
   2-Acyl-sn-glycero-3-phosphoglycerol (n-C14:0) + Water → Glycerophosphoglycerol + proton + tetradecanoate (n-C14:0)  (cytosol)
   Genes: WP_000487686.1 or SEEH1579_RS37500

194. Lysophospholipase L2 (2-acylglycerophosphoglycerol, n-C14:1) (LPLIPAL2G141), EC 3.1.1.5
   2-Acyl-sn-glycero-3-phosphoglycerol (n-C14:1) + Water → Glycerophosphoglycerol + proton + tetradecenoate (n-C14:1)  (cytosol)
   Genes: SEEH1579_RS37500 or WP_000487686.1

195. Lysophospholipase L2 (2-acylglycerophosphoglycerol, n-C16:0) (LPLIPAL2G160), EC 3.1.1.5
   2-Acyl-sn-glycero-3-phosphoglycerol (n-C16:0) + Water → Glycerophosphoglycerol + proton + Hexadecanoate (n-C16:0)  (cytosol)
   Genes: WP_000487686.1 or SEEH1579_RS37500

196. Lysophospholipase L2 (2-acylglycerophosphoglycerol, n-C16:1) (LPLIPAL2G161), EC 3.1.1.5
   2-Acyl-sn-glycero-3-phosphoglycerol (n-C16:1) + Water → Glycerophosphoglycerol + proton + Hexadecenoate (n-C16:1)  (cytosol)
   Genes: WP_000487686.1 or SEEH1579_RS37500

197. Lysophospholipase L2 (2-acylglycerophosphoglycerol, n-C18:0) (LPLIPAL2G180), EC 3.1.1.5
   2-Acyl-sn-glycero-3-phosphoglycerol (n-C18:0) + Water → Glycerophosphoglycerol + proton + octadecanoate (n-C18:0)  (cytosol)
   Genes: WP_000487686.1 or SEEH1579_RS37500

198. Lysophospholipase L2 (2-acylglycerophosphoglycerol, n-C18:1) (LPLIPAL2G181), EC 3.1.1.5
   2-Acyl-sn-glycero-3-phosphoglycerol (n-C18:1) + Water → Glycerophosphoglycerol + proton + octadecenoate (n-C18:1)  (cytosol)
   Genes: SEEH1579_RS37500 or WP_000487686.1

199. Serine-phosphoethanolamine ethanolaminephosphohydrolase (SERPEAPH)
   Water + Serine phosphoethanolamine ⇌ O-phosphonatoethanaminium(1-) + proton + L-serine  (cytosol)
   Genes: SEEH1579_RS38460 or SEEH1579_RS45010

200. Phosphoethanolamine Cytidyltransferase (PETHCT), EC 2.7.7.14
   CTP + O-phosphonatoethanaminium(1-) + proton → CDP-ethanolamine(1-) + Diphosphate  (cytosol)
   Genes: SEEH1579_RS27330

201. Alkyl Acylglycerol Phosphoethanolamine Transferase (AGLPET)
   1-alkyl 2-acylglycerol + CDP-ethanolamine(1-) + proton → 1-alkyl 2-acylglycerol 3-phosphoethanolamine + CMP + Water  (cytosol)
   Genes: WP_000964138.1 or SEEH1579_RS45670

202. S-Adenosyl-L-Methionine:Ethanolamine-Phosphate N-Methyltransferase (r0480), EC 2.1.1.103
   S-Adenosyl-L-methionine + O-phosphonatoethanaminium(1-) ⇌ N-methylethanolaminium phosphate(1-) + S-Adenosyl-L-homocysteine + proton  (cytosol)
   Genes: WP_000138954.1

203. CTP:N-methylethanolamine-phosphate cytidylyltransferase (MEAPCT)
   N-methylethanolaminium phosphate(1-) + CTP + proton ⇌ CDP-N-methylethanolamine + Diphosphate  (cytosol)
   Genes: WP_000741653.1 or SEEH1579_RS47740